CDP-diacylglycerol biosynthesis II in Edwardsiella tarda
Subsystem of Generated by homology with MetaCyc database (JunGeng/Microbiota-D3), a genome-scale metabolic model of Edwardsiella tarda. It holds 4 reactions and 4 genes.

1. glycerol-3-phosphate dehydrogenase (GLYC3PDEHYDROGBIOSYN-RXN), EC 1.1.1.94
   glycerone phosphate + NADH-P-OR-NOP + H+ => sn-glycerol 3-phosphate + NAD(P)+  (system)
   Genes: gpsA
   Rhea 11094; KEGG R00844, R05680

2. glycerol 3-phosphate acyltransferase;acyl-acp:sn-glycerol-3-phosphate 1-O-acyltransferase (RXN-10462), EC 2.3.1.15
   Acyl-[acyl-carrier protein] + sn-glycerol 3-phosphate => Acyl carrier protein + ACYL-SN-GLYCEROL-3P  (system)
   Genes: plsB
   Rhea 42301; KEGG R09380

3. 1-acylglycerol-3-phosphate acyltransferase;lysophosphatidate acyltransferase;acyl-[acp]:1-acyl-sn-glycerol-3-phosphate 2-O-acyltransferase;1-acyl-sn-gylcerol-3-phosphate acyl transferase (1-ACYLGLYCEROL-3-P-ACYLTRANSFER-RXN), EC 2.3.1.51
   Acyl-[acyl-carrier protein] + ACYL-SN-GLYCEROL-3P => Acyl carrier protein + 1-acyl-2-hexadecenoyl-sn-glycero-3-phosphate  (system)
   Genes: K8O98_RS03020
   Rhea 42297; KEGG R09381

4. phosphatidate cytidylyltransferase;CTP:phosphatidate cytidyltransferase;CDP-diacylglycerol synthase (CDPDIGLYSYN-RXN), EC 2.7.7.41
   CTP + 1-acyl-2-hexadecenoyl-sn-glycero-3-phosphate + H+ => CDP-DAG + diphosphate  (system)
   Genes: cdsA
   Rhea 16230; KEGG R01799